626522.3 (emmamglass/bacterialvaginosis_interactions): genome-scale metabolic model of Alloprevotella tannerae ATCC 51259
File 626522.3.sbml in the GitHub repository emmamglass/bacterialvaginosis_interactions.

The model has 853 reactions, 893 metabolites and 524 genes. Metabolites by compartment: cytosol 826, extracellular 67.
The model file names no subsystems; reactions are grouped by the subsystem or pathway that their identifiers have in BiGG, VMH, KEGG or MetaCyc, so a group may be only a fragment of its pathway.

Subsystems (reactions, genes):
- Reactions with no subsystem: 104, 79
- Purine metabolism: 69, 59
- Exchange and demand reactions: 68, 0
- Pyrimidine metabolism: 62, 46
- Transport: 60, 0
- Fatty acid biosynthesis: 29, 9
- Glycolysis / Gluconeogenesis: 20, 23
- Cysteine and methionine metabolism: 17, 16
- Lipopolysaccharide biosynthesis: 17, 15
- Glycine, serine and threonine metabolism: 17, 19
- Phenylalanine, tyrosine and tryptophan biosynthesis: 16, 12
- Folate biosynthesis: 15, 15
- One carbon pool by folate: 15, 10
- Nicotinate and nicotinamide metabolism: 14, 14
- Glycerophospholipid metabolism: 12, 7
- Fructose and mannose metabolism: 12, 19
- Riboflavin metabolism: 11, 10
- Alanine, aspartate and glutamate metabolism: 11, 14
- Terpenoid backbone biosynthesis: 11, 11
- Pantothenate and CoA biosynthesis: 10, 9
- Drug metabolism - other enzymes: 9, 10
- Lysine biosynthesis: 9, 11
- Arginine and proline metabolism: 9, 8
- Porphyrin and chlorophyll metabolism: 9, 13
- Ubiquinone and other terpenoid-quinone biosynthesis: 9, 7
- Pentose phosphate pathway: 9, 12
- Valine, leucine and isoleucine degradation: 9, 5
- Amino sugar and nucleotide sugar metabolism: 8, 11
- Citrate cycle (TCA cycle): 8, 9
- Peptidoglycan biosynthesis: 8, 9
- Vitamin B6 metabolism: 7, 6
- Galactose metabolism: 7, 9
- Thiamine metabolism: 7, 9
- Pyruvate metabolism: 6, 10
- Phenylalanine metabolism: 6, 8
- Streptomycin biosynthesis: 6, 9
- Butanoate metabolism: 6, 5
- Histidine metabolism: 5, 6
- Selenocompound metabolism: 5, 18
- Nitrogen metabolism: 5, 11
- Chlorocyclohexane and chlorobenzene degradation: 5, 2
- Fatty Acid Degradation: 5, 2
- Methane metabolism: 5, 5
- Starch and sucrose metabolism: 4, 8
- Propanoate metabolism: 4, 4
- Glutathione metabolism: 4, 5
- Toluene degradation: 4, 3
- Sphingolipid metabolism: 3, 6
- D-Glutamine and D-glutamate metabolism: 3, 3
- beta-Alanine metabolism: 3, 3
- Monoterpenoid biosynthesis: 3, 1
- Pentose and glucuronate interconversions: 3, 2
- Glyoxylate and dicarboxylate metabolism: 3, 8
- fatty acid beta-oxidation II (peroxisome): 3, 2
- Lipoic acid metabolism: 3, 2
- Nitrotoluene degradation: 3, 1
- Biotin metabolism: 3, 2
- Taurine and hypotaurine metabolism: 2, 2
- Butirosin and neomycin biosynthesis: 2, 3
- Limonene and pinene degradation: 2, 2
- Aminobenzoate degradation: 2, 2
- Glycerolipid metabolism: 2, 4
- Arachidonic acid metabolism: 2, 1
- Fluorobenzoate degradation: 2, 2
- Sulfur metabolism: 2, 3
- dTDP-3-acetamido-alpha-D-fucose biosynthesis: 2, 2
- D-Alanine metabolism: 2, 2
- Tryptophan metabolism: 2, 1
- Inositol phosphate metabolism: 2, 2
- Carbon fixation in photosynthetic organisms: 2, 2
- superpathway of (Kdo)2-lipid A biosynthesis: 1, 1
- lactose degradation II: 1, 4
- Phenylpropanoid biosynthesis: 1, 1
- enterobacterial common antigen biosynthesis: 1, 3
- Glycosphingolipid biosynthesis - ganglio series: 1, 3
- molybdenum cofactor biosynthesis: 1, 2
- Tyrosine metabolism: 1, 1
- Kdo transfer to lipid IVA III (Chlamydia): 1, 2
- Biosynthesis of unsaturated fatty acids: 1, 2
- pyruvate fermentation to acetate and lactate I: 1, 1
- superpathway of cytosolic glycolysis (plants), pyruvate dehydrogenase and TCA cycle: 1, 1
- Styrene degradation: 1, 1
- N-Glycan biosynthesis: 1, 4
- cyanate degradation: 1, 1
- Biosynthesis of ansamycins: 1, 1
- Polycyclic aromatic hydrocarbon degradation: 1, 1
- Chloroalkane and chloroalkene degradation: 1, 1
- Caprolactam degradation: 1, 1
- superpathway of seleno-compound metabolism: 1, 1
- citrate lyase activation: 1, 1
- poly(ribitol phosphate) wall teichoic acid biosynthesis I (B. subtilis): 1, 0
- canavanine degradation: 1, 0
- 1D-myo-inositol hexakisphosphate biosynthesis III (Spirodela polyrrhiza): 1, 0
- canavanine biosynthesis: 1, 0
- L-methionine biosynthesis IV (archaea): 1, 0
- fructoselysine and psicoselysine degradation: 1, 0
- zwittermicin A biosynthesis: 1, 0
- 1,3-propanediol biosynthesis (engineered): 1, 0
- assimilatory sulfate reduction II: 1, 0

Biomass reaction Biomass Reaction: 0.4 Protein biosynthesis + 0.15 RNA transcription + 0.05 DNA replication + 0.05 Lipid + 0.2 Cell Wall polymer + 0.2 Cofactor Pool + 20 H2O + 20 ATP => Biomass + 20 ADP + 20 Phosphate